One subsystem of 31753 (SBRG/Pseudomonas_putida_GEMs), a genome-scale metabolic model of an organism or community that the file does not name: 11 reactions and 11 genes.
The model file names no subsystems; reactions are grouped by the subsystem or pathway that their identifiers have in BiGG, VMH, KEGG or MetaCyc, so a group may be only a fragment of its pathway.

1. 3 deoxy D manno octulosonic acid 8 phosphate synthase, EC 4.1.2.16
   D-Arabinose 5-phosphate + H2O + Phosphoenolpyruvate → 3-Deoxy-D-manno-octulosonate 8-phosphate + Phosphate  (cytosol)
   Genes: PP_1611 or PP_1807

2. 3 deoxy manno octulosonate 8 phosphatase, EC 3.1.3.45
   H2O + 3-Deoxy-D-manno-octulosonate 8-phosphate → 3-Deoxy-D-manno-2-octulosonate + Phosphate  (cytosol)
   Genes: PP_0956

3. 3 deoxy manno octulosonate cytidylyltransferase, EC 2.7.7.38
   CTP + 3-Deoxy-D-manno-2-octulosonate → CMP-3-deoxy-D-manno-octulosonate + Diphosphate  (cytosol)
   Genes: PP_1902

4. 3-deoxy-D-manno-octulosonic acid transferase, EC 2.4.99.12
   CMP-3-deoxy-D-manno-octulosonate + 2,3,2'3'-Tetrakis(beta-hydroxymyristoyl)-D-glucosaminyl-1,6-beta-D-glucosamine 1,4'-bisphosphate → CMP + H+ + KDO-lipid IV(A)  (cytosol)
   Genes: 12633_00379 or 12633_00381
   Rhea http://identifiers.org/rhea/28066, http://identifiers.org/rhea/28067

5. sedoheptulose 7 phosphate isomerase, EC 5.3.1.28
   Sedoheptulose 7-phosphate → D-Glycero-D-manno-heptose 7-phosphate  (cytosol)
   Genes: PP_1323

6. D glycero D manno heptose 7 phosphate kinase
   ATP + D-Glycero-D-manno-heptose 7-phosphate → ADP + D-Glycero-D-manno-heptose 1,7-bisphosphate + H+  (cytosol)
   Genes: PP_4934
   MetaNetX MNXR100379

7. D glycero D manno heptose 1 7 bisphosphate phosphatase
   D-Glycero-D-manno-heptose 1,7-bisphosphate + H2O → D-Glycero-D-manno-heptose 1-phosphate + Phosphate  (cytosol)
   Genes: PP_0059
   MetaNetX MNXR100380

8. D glycero D manno hepose 1 phosphate adenyltransferase, EC 2.7.7.70
   ATP + D-Glycero-D-manno-heptose 1-phosphate + H+ → ADP-D-glycero-D-manno-heptose + Diphosphate  (cytosol)
   Genes: PP_4934

9. ADP D glycero D manno heptose epimerase, EC 5.1.3.20
   ADP-D-glycero-D-manno-heptose → ADP-L-glycero-D-manno-heptose  (cytosol)
   Genes: PP_0501

10. undecaprenyl phosphate transport cytoplasm to periplasm
   Undecaprenyl phosphate [compartment p] → Undecaprenyl phosphate [cytosol]

11. Tetraacyldisaccharide 4'kinase, EC 2.7.1.130
   ATP + Lipid A Disaccharide → ADP + H+ + 2,3,2'3'-Tetrakis(beta-hydroxymyristoyl)-D-glucosaminyl-1,6-beta-D-glucosamine 1,4'-bisphosphate  (cytosol)
   Genes: 12633_01460
   Rhea http://identifiers.org/rhea/20700, http://identifiers.org/rhea/20701

Subsystem: Lipopolysaccharide Biosynthesis / Recycling